One subsystem of Path2Models BMID000000140600, a genome-scale metabolic model of Hydrogenobaculum sp. (strain Y04AAS1): 21 reactions and 31 genes.
The model assigns no subsystems; reactions are grouped by the KEGG pathway of their KEGG reaction, so a group may be only a fragment of its pathway. Arrows are two-way because the pipeline did not curate directions.

1. 5-phosphoribosylamine:diphosphate phospho-alpha-D-ribosyltransferase (glutamate-amidating), EC 2.4.2.14
   H2O + L-glutamine zwitterion + 5-phosphoribosyl diphosphate ⇌ diphosphate(3-) + 5-phosphonato-D-ribosylaminium(1-) + L-glutamate  (intracellular)
   Genes: HY04AAS1_1594 or MetaCyc_GH30_1648_MONOMER

2. hydrogen-carbonate:L-glutamine amido-ligase (ADP-forming, carbamate-phosphorylating), EC 6.3.5.5
   H2O + 2 ATP + L-glutamine zwitterion + bicarbonate ⇌ 2 H(+) + carbamoyl phosphate(2-) + 2 ADP + L-glutamate + phosphate  (intracellular)
   Genes: HY04AAS1_0554 or HY04AAS1_0951 or HY04AAS1_1120 or MetaCyc_GH30_572_MONOMER or MetaCyc_GH30_985_MONOMER or MetaCyc_GH30_1158_MONOMER or MetaCyc_GH30_1424_MONOMER

3. carbamoyl-phosphate:L-aspartate carbamoyltransferase, EC 2.1.3.2
   H(+) + N-carbamoyl-L-aspartate(2-) + phosphate ⇌ carbamoyl phosphate(2-) + L-aspartate(1-)  (intracellular)
   Genes: HY04AAS1_0321 or MetaCyc_GH30_337_MONOMER

4. IMP:L-aspartate ligase (GDP-forming), EC 6.3.4.4
   H(+) + IMP(2-) + L-aspartate(1-) + GTP ⇌ 2 H(+) + GDP(2-) + N(6)-(1,2-dicarboxylatoethyl)-AMP(4-) + phosphate  (intracellular)
   Genes: HY04AAS1_1134 or MetaCyc_GH30_1172_MONOMER

5. N6-(1,2-dicarboxyethyl)AMP AMP-lyase (fumarate-forming), EC 4.3.2.2
   AMP + fumarate(2-) ⇌ N(6)-(1,2-dicarboxylatoethyl)-AMP(4-)  (intracellular)
   Genes: HY04AAS1_1446 or MetaCyc_GH30_1496_MONOMER

6. L-aspartate:L-glutamine amido-ligase (AMP-forming), EC 6.3.5.4
   H2O + ATP + L-glutamine zwitterion + L-aspartate(1-) ⇌ H(+) + diphosphate(3-) + AMP + L-asparagine zwitterion + L-glutamate  (intracellular)
   Genes: HY04AAS1_1597 or HY04AAS1_1069 or HY04AAS1_1207 or MetaCyc_GH30_1651_MONOMER

7. L-aspartate:ammonia ligase (AMP-forming), EC 6.3.1.1, 6.3.5.4
   H(+) + diphosphate(3-) + AMP + L-asparagine zwitterion ⇌ NH4(+) + ATP + L-aspartate(1-)  (intracellular)
   Genes: HY04AAS1_1597 or MetaCyc_GH30_1651_MONOMER

8. L-Aspartic acid:oxygen oxidoreductase (deaminating), EC 1.4.3.15, 1.4.3.16, 1.4.3.2
   H2O + dioxygen + L-aspartate(1-) ⇌ NH4(+) + hydrogen peroxide + oxaloacetate  (intracellular)
   Genes: HY04AAS1_0593

9. L-Glutamate:ammonia ligase (ADP-forming), EC 6.3.1.2
   H(+) + L-glutamine zwitterion + ADP + phosphate ⇌ NH4(+) + ATP + L-glutamate  (intracellular)
   Genes: HY04AAS1_0131 or MetaCyc_GH30_139_MONOMER

10. L-Aspartate:2-oxoglutarate aminotransferase, EC 2.6.1.1
   oxaloacetate + L-glutamate ⇌ 2-oxoglutarate + L-aspartate(1-)  (intracellular)
   Genes: HY04AAS1_0429

11. L-Glutamate:NADP+ oxidoreductase (transaminating), EC 1.4.1.13
   H(+) + 2-oxoglutarate + L-glutamine zwitterion + NADPH ⇌ NADP(+) + 2 L-glutamate  (intracellular)
   Genes: HY04AAS1_1069 or HY04AAS1_1207 or HY04AAS1_0429 or HY04AAS1_1597 or MetaCyc_GH30_1106_MONOMER

12. L-glutamate:NAD+ oxidoreductase (transaminating), EC 1.4.1.14
   H(+) + NADH(2-) + 2-oxoglutarate + L-glutamine zwitterion ⇌ NAD(+) + 2 L-glutamate  (intracellular)
   Genes: HY04AAS1_1069 or HY04AAS1_1207 or HY04AAS1_0429 or HY04AAS1_1597 or MetaCyc_GH30_1106_MONOMER

13. L-glutamine:D-fructose-6-phosphate isomerase (deaminating), EC 2.6.1.16
   L-glutamine zwitterion + beta-D-fructofuranose 6-phosphate(2-) ⇌ 2-ammonio-2-deoxy-D-glucopyranose 6-phosphate(1-) + L-glutamate  (intracellular)
   Genes: HY04AAS1_0809 or MetaCyc_GH30_837_MONOMER

14. L-Glutamine amidohydrolase, EC 1.4.1.13, 1.4.7.1, 3.5.1.2, 3.5.1.38, 4.3.3.6, 6.3.5.4, 6.3.5.5
   H2O + L-glutamine zwitterion ⇌ NH4(+) + L-glutamate  (intracellular)
   Genes: HY04AAS1_0131 or MetaCyc_GH30_572_MONOMER or MetaCyc_GH30_985_MONOMER or MetaCyc_GH30_1106_MONOMER or MetaCyc_GH30_1158_MONOMER or MetaCyc_GH30_1424_MONOMER or MetaCyc_GH30_1651_MONOMER or MetaCyc_GH30_1246_MONOMER

15. L-glutamate:NAD+ oxidoreductase (deaminating), EC 1.4.1.2, 1.4.1.3, 1.4.1.4
   H2O + NAD(+) + L-glutamate ⇌ H(+) + NADH(2-) + NH4(+) + 2-oxoglutarate  (intracellular)
   Genes: HY04AAS1_0429 or HY04AAS1_1069 or HY04AAS1_1207

16. L-Glutamate:NADP+ oxidoreductase (deaminating), EC 1.4.1.13, 1.4.1.2, 1.4.1.3, 1.4.1.4
   H2O + NADP(+) + L-glutamate ⇌ H(+) + NH4(+) + 2-oxoglutarate + NADPH  (intracellular)
   Genes: HY04AAS1_0429 or HY04AAS1_1069 or HY04AAS1_1207 or MetaCyc_GH30_1106_MONOMER

17. L-Alanine:2-oxoglutarate aminotransferase, EC 2.6.1.2
   pyruvate + L-glutamate ⇌ 2-oxoglutarate + L-alanine zwitterion  (intracellular)
   Genes: HY04AAS1_0429

18. L-Asparagine amidohydrolase, EC 3.5.1.1, 3.5.1.38, 3.5.5.4
   NH4(+) + L-aspartate(1-) ⇌ L-asparagine zwitterion + H2O  (intracellular)
   Genes: HY04AAS1_1597

19. Carbon-dioxide:ammonia ligase (ADP-forming,carbamate-phosphorylating), EC 6.3.4.16
   3 H(+) + carbamoyl phosphate(2-) + 2 ADP + phosphate ⇌ CO(2) + NH4(+) + H2O + 2 ATP  (intracellular)
   Genes: MetaCyc_GH30_985_MONOMER

20. L-Citrulline:L-aspartate ligase (AMP-forming), EC 6.3.4.5
   H(+) + diphosphate(3-) + AMP + (N(omega)-L-arginino)succinate(1-) ⇌ L-citrulline zwitterion + ATP + L-aspartate(1-)  (intracellular)
   Genes: HY04AAS1_0485 or MetaCyc_GH30_501_MONOMER

21. 2-(Nomega-L-arginino)succinate arginine-lyase (fumarate-forming), EC 4.3.2.1
   L-argininium(1+) + fumarate(2-) ⇌ (N(omega)-L-arginino)succinate(1-)  (intracellular)
   Genes: HY04AAS1_0158 or MetaCyc_GH30_169_MONOMER

Genes: HY04AAS1_1594, MetaCyc_GH30_1648_MONOMER, HY04AAS1_1446, MetaCyc_GH30_1496_MONOMER, HY04AAS1_1134, MetaCyc_GH30_1172_MONOMER, HY04AAS1_0554, HY04AAS1_0951, HY04AAS1_1120, MetaCyc_GH30_572_MONOMER, MetaCyc_GH30_985_MONOMER, MetaCyc_GH30_1158_MONOMER, MetaCyc_GH30_1424_MONOMER, HY04AAS1_0321, MetaCyc_GH30_337_MONOMER, HY04AAS1_1597, HY04AAS1_1069, HY04AAS1_1207, MetaCyc_GH30_1651_MONOMER, HY04AAS1_0593, HY04AAS1_0429, HY04AAS1_0485, MetaCyc_GH30_501_MONOMER, HY04AAS1_0158, MetaCyc_GH30_169_MONOMER, MetaCyc_GH30_1106_MONOMER, HY04AAS1_0131, MetaCyc_GH30_139_MONOMER, HY04AAS1_0809, MetaCyc_GH30_837_MONOMER, MetaCyc_GH30_1246_MONOMER

Subsystem: Alanine, aspartate and glutamate metabolism